One subsystem of 1261636.0 (lanl/friendlyNets), a genome-scale metabolic model of Anaerostipes sp. 494a: 14 reactions and 24 genes.
The model file names no subsystems; reactions are grouped by the subsystem or pathway that their identifiers have in BiGG, VMH, KEGG or MetaCyc, so a group may be only a fragment of its pathway.

- Oxaloacetate + ATP => CO2 + Phosphoenolpyruvate + ADP in the cytosol. ATP:oxaloacetate carboxy-lyase (transphosphorylating;phosphoenolpyruvate-forming) (EC 4.1.1.49), encoded by WP_075759702.1.
- 2-Phospho-D-glycerate <=> H2O + Phosphoenolpyruvate in the cytosol. 2-phospho-D-glycerate hydro-lyase (phosphoenolpyruvate-forming) (EC 4.2.1.11), encoded by WP_192846083.1.
- NAD + Phosphate + Glyceraldehyde3-phosphate <=> 1,3-Bisphospho-D-glycerate + NADH + H+ in the cytosol. D-Glyceraldehyde-3-phosphate:NAD+ oxidoreductase(phosphorylating) (EC 1.2.1.12, 1.2.1.59), encoded by WP_075758357.1.
- ATP + 3-Phosphoglycerate <=> ADP + 1,3-Bisphospho-D-glycerate in the cytosol. ATP:3-phospho-D-glycerate 1-phosphotransferase (EC 2.7.2.3), encoded by WP_075758358.1.
- beta-D-Glucose 6-phosphate <=> D-fructose-6-phosphate in the cytosol. beta-D-Glucose 6-phosphate ketol-isomerase (EC 5.3.1.9), encoded by WP_075759912.1.
- NAD + L-Lactate <=> NADH + Pyruvate + H+ in the cytosol. (S)-Lactate:NAD+ oxidoreductase (EC 1.1.1.27), encoded by WP_075758923.1 or WP_075758911.1 or WP_075760152.1.
- ATP + Pyruvate => ADP + Phosphoenolpyruvate + H+ in the cytosol. ATP:pyruvate 2-O-phosphotransferase (EC 2.7.1.40), encoded by WP_075759829.1 or WP_075759057.1.
- Pyruvate + TPP + H+ => 2-Hydroxyethyl-ThPP + CO2 in the cytosol. pyruvate:thiamin diphosphate acetaldehydetransferase (decarboxylating) (EC 1.2.4.1, 2.2.1.6, 4.1.1.1), encoded by (WP_075758931.1 or WP_075758636.1) and (WP_075758932.1 or WP_075758882.1).
- CoA + Pyruvate + 2 Oxidizedferredoxin => CO2 + Acetyl-CoA + H+ + 2 Reducedferredoxin in the cytosol. pyruvate:ferredoxin 2-oxidoreductase (CoA-acetylating) (EC 1.2.7.-, 1.2.7.1), encoded by WP_075759578.1 or WP_075760550.1 or WP_075759579.1.
- Glyceraldehyde3-phosphate <=> Glycerone-phosphate in the cytosol. D-glyceraldehyde-3-phosphate aldose-ketose-isomerase (EC 5.3.1.1), encoded by WP_075758359.1.
- 2-Phospho-D-glycerate <=> 3-Phosphoglycerate in the cytosol. 2-Phospho-D-glycerate 2,3-phosphomutase (EC 5.4.2.1, 5.4.2.11, 5.4.2.12), encoded by WP_075758368.1 or WP_075758373.1.
- Ethanol + NAD <=> NADH + H+ + Acetaldehyde in the cytosol. Ethanol:NAD+ oxidoreductase (EC 1.1.1.1, 1.1.1.71), encoded by WP_075760331.1 or WP_075759907.1.
- H2O + NAD + Acetaldehyde => NADH + Acetate + 2 H+ in the cytosol. Acetaldehyde:NAD+ oxidoreductase (EC 1.2.1.3, 1.2.1.5), encoded by WP_075758651.1.
- D-Glucose <=> beta-D-Glucose in the cytosol. D-glucose 1-epimerase (EC 5.1.3.3), encoded by WP_075759179.1.

Genes: WP_075759702.1, WP_075759829.1, WP_075759057.1, WP_075758357.1, WP_075758651.1, WP_075759912.1, WP_075758923.1, WP_075758911.1, WP_075760152.1, WP_075758359.1, WP_075758358.1, WP_075758368.1, WP_075758373.1, WP_075760331.1, WP_075759907.1, WP_075758931.1, WP_075758636.1, WP_075758932.1, WP_075758882.1, WP_192846083.1, WP_075759179.1, WP_075759578.1, WP_075760550.1, WP_075759579.1

Subsystem: Glycolysis / Gluconeogenesis